output (mishakula-group/BioEMMA_article): MUC-GLYCAN DEG
Organism: an organism or community that the file does not name
52 reactions and 4 genes.

- H2O + Chitobiose => 2 N-Acetyl-D-glucosamine in the cytosol. chitobiose N-acetylglucosaminohydrolase (EC 3.2.1.52, 3.2.1.29, 3.2.1.30), encoded by GJPNBCKF_01383. KEGG R00022, R06141; MetaNetX MNXR95628.
- H2O + Galactosylglycerol => Glycerol + Galactose in the cytosol. Galactosylglycerol galactohydrolase (EC 3.2.1.22), encoded by GJPNBCKF_01811. KEGG R01104; MetaNetX MNXR100115.
- H2O + Galactinol => Galactose + L-Inositol in the cytosol. 3-O-alpha-D-Galactosyl-1D-myo-inositol galactohydrolase (EC 3.2.1.22), encoded by GJPNBCKF_01811. KEGG R01194, R06093; MetaNetX MNXR99984.
- H2O + Epimelibiose => Galactose + D-Mannose in the cytosol. Epimelibiose galactohydrolase (EC 3.2.1.22), encoded by GJPNBCKF_01811. KEGG R01329, R06142; MetaNetX MNXR97918.
- H2O + Lactose-6-phosphate => Phosphate + LACT in the cytosol. glycosyl hydrolase family 35 protein (EC 3.2.1.23), encoded by GJPNBCKF_01888 or GJPNBCKF_03363.
- H2O + LACT => D-Glucose + Galactose in the cytosol. Lactose galactohydrolase (EC 3.2.1.23), encoded by GJPNBCKF_01888 or GJPNBCKF_03363. KEGG R01100, R06114; MetaNetX MNXR101000.
- H2O + LACT => Galactose + ALPHA-D-GLUCOSE in the cytosol. Lactose galactohydrolase (EC 3.2.1.23), encoded by GJPNBCKF_01888 or GJPNBCKF_03363.
- H2O + Melibiitol => Sorbitol + Galactose in the cytosol. Melibiitol galactohydrolase (EC 3.2.1.22), encoded by GJPNBCKF_01811. KEGG R02926; MetaNetX MNXR101463.
- H2O + Stachyose => Galactose + Melitose in the cytosol. a-galactosidase (stachyose) (EC 3.2.1.22), encoded by GJPNBCKF_01811. KEGG R03634, R06152; MetaNetX MNXR100010.
- H2O + Melitose => Sucrose + Galactose in the cytosol. Raffinose galactohydrolase (EC 3.2.1.22), encoded by GJPNBCKF_01811. KEGG R01103, R06070; MetaNetX MNXR103419.
- H2O + Melitose => Sucrose + beta D-Galactose in the cytosol. Raffinose galactohydrolase (EC 3.2.1.22), encoded by GJPNBCKF_01811.
- H2O + Melitose => Sucrose + alpha-D-Galactose in the cytosol. Raffinose galactohydrolase (EC 3.2.1.22), encoded by GJPNBCKF_01811.
- H2O + Digalactosylceramide <=> Galactose + Cerebroside in the cytosol. alpha-galactosidase, putative / melibiase, putative / alpha-D-galactoside galactohydrolase, putative (EC 3.2.1.22), encoded by GJPNBCKF_01811.
- H2O + DGDG <=> Galactose + MGDG in the cytosol. alpha-galactosidase, putative / melibiase, putative / alpha-D-galactoside galactohydrolase, putative (EC 3.2.1.22), encoded by GJPNBCKF_01811.
- H2O + GM1 <=> Galactose + GM2 in the cytosol. glycosyl hydrolase family 35 protein (EC 3.2.1.23), encoded by GJPNBCKF_01888 or GJPNBCKF_03363.
- H2O + GM2 => N-Acetyl-D-chondrosamine + GM3 in the cytosol. N-Acetyl-D-galactosaminyl-(N-acetylneuraminyl)-D-galactosyl-D- glucosylceramide N-acetylhexosaminohydrolase (EC 3.2.1.52, 3.2.1.29, 3.2.1.30), encoded by GJPNBCKF_01383. KEGG R04586, R06004; MetaNetX MNXR108983.
- H2O + GM2 => GM3 + N-Acetyl-beta-D-galactosamine in the cytosol. N-Acetyl-D-galactosaminyl-(N-acetylneuraminyl)-D-galactosyl-D- glucosylceramide N-acetylhexosaminohydrolase (EC 3.2.1.52, 3.2.1.29, 3.2.1.30), encoded by GJPNBCKF_01383.
- H2O + Globoside => N-Acetyl-D-chondrosamine + Trihexosylceramide in the cytosol. Trihexosylceramide N-acetylhexosaminohydrolase (EC 3.2.1.52, 3.2.1.29, 3.2.1.30), encoded by GJPNBCKF_01383. KEGG R04184, R05963; MetaNetX MNXR108717.
- H2O + 3-Ketolactose => beta-D-Glucose + 3-Keto-beta-D-galactose in the cytosol. 3-Ketolactose galactohydrolase (EC 3.2.1.23), encoded by GJPNBCKF_01888 or GJPNBCKF_03363. KEGG R04783, R06144; MetaNetX MNXR109113.
- H2O + GA1 => Galactose + GA2 in the cytosol. Gal-beta1->3GalNAc-beta1->4Gal-beta1->4Glc-beta1->1'Cer galactohydrolase (EC 3.2.1.23), encoded by GJPNBCKF_01888 or GJPNBCKF_03363. KEGG R05112, R05994; MetaNetX MNXR109324.
- H2O + GA2 => LacCer + N-Acetyl-D-chondrosamine in the cytosol. beta-D-Galactosyl-1,4-beta-D-glucosylceramide N-acetylhexosaminohydrolase (EC 3.2.1.52, 3.2.1.29, 3.2.1.30), encoded by GJPNBCKF_01383. KEGG R03492, R06001; MetaNetX MNXR108207.
- H2O + LacCer => beta D-Galactose + Glucocerebroside in the cytosol. beta-D-Galactosyl-1,4-beta-D-glucosylceramide galactohydrolase (EC 3.2.1.23), encoded by GJPNBCKF_01888 or GJPNBCKF_03363.
- H2O + LacCer => Galactose + Glucocerebroside in the cytosol. beta-D-Galactosyl-1,4-beta-D-glucosylceramide galactohydrolase (EC 3.2.1.23), encoded by GJPNBCKF_01888 or GJPNBCKF_03363. KEGG R03355, R06099; MetaNetX MNXR108115.
- H2O + LacCer => Glucocerebroside + alpha-D-Galactose in the cytosol. R06099 (EC 3.2.1.23), encoded by GJPNBCKF_01888 or GJPNBCKF_03363.
- H2O + GA2 => LacCer + N-Acetyl-beta-D-galactosamine in the cytosol. beta-D-Galactosyl-1,4-beta-D-glucosylceramide N-acetylhexosaminohydrolase (EC 3.2.1.52, 3.2.1.29, 3.2.1.30), encoded by GJPNBCKF_01383.
- H2O + Manninotriose => Galactose + Melibiose in the cytosol. rxn03838 (EC 3.2.1.22), encoded by GJPNBCKF_01811. KEGG R05549, R06096; MetaNetX MNXR101747.
- H2O + Melibiose => D-Glucose + Galactose in the cytosol. melibiose galactohydrolase (EC 3.2.1.22), encoded by GJPNBCKF_01811. KEGG R01101, R06091; MetaNetX MNXR97317.
- H2O + Melibiose => beta-D-Glucose + alpha-D-Galactose in the cytosol. alpha-D-galactosidase (EC 3.2.1.22), encoded by GJPNBCKF_01811.
- H2O + Melibiose => ALPHA-D-GLUCOSE + alpha-D-Galactose in the cytosol. melibiose galactohydrolase (EC 3.2.1.22), encoded by GJPNBCKF_01811.
- H2O + Digalactosylceramide => Galactose + Cerebroside in the cytosol. Digalactosylceramide galactohydrolase (EC 3.2.1.22), encoded by GJPNBCKF_01811.
- H2O + DGDG => Galactose + MGDG in the cytosol. Digalactosyl-diacylglycerol galactohydrolase (EC 3.2.1.22), encoded by GJPNBCKF_01811. KEGG R04470; MetaNetX MNXR108908.
- H2O + GM1 => Galactose + GM2 in the cytosol. D-Galactosyl-N-acetyl-D-galactosaminyl-(N-acetylneuraminyl)-D- galactosyl-D-glucosylceramide galactohydrolase (EC 3.2.1.23), encoded by GJPNBCKF_01888 or GJPNBCKF_03363. KEGG R04633, R06010; MetaNetX MNXR109012.
- H2O + Chitobiose => 2 N-Acetyl-beta-D-glucosamine in the cytosol. chitobiose N-acetylglucosaminohydrolase (EC 3.2.1.52, 3.2.1.29, 3.2.1.30), encoded by GJPNBCKF_01383.
- H2O + Galactosylglycerol => Glycerol + beta D-Galactose in the cytosol. Galactosylglycerol galactohydrolase (EC 3.2.1.22), encoded by GJPNBCKF_01811.
- H2O + Galactosylglycerol => Glycerol + alpha-D-Galactose in the cytosol. Galactosylglycerol galactohydrolase (EC 3.2.1.22), encoded by GJPNBCKF_01811.
- H2O + Galactinol => L-Inositol + beta D-Galactose in the cytosol. 1-alpha-D-Galactosyl-myo-inositol galactohydrolase (EC 3.2.1.22), encoded by GJPNBCKF_01811.
- H2O + Galactinol => L-Inositol + alpha-D-Galactose in the cytosol. 1-alpha-D-Galactosyl-myo-inositol galactohydrolase (EC 3.2.1.22), encoded by GJPNBCKF_01811.
- H2O + Epimelibiose => alpha-D-Galactose + ALPHA-D-MANNOSE in the cytosol. Epimelibiose galactohydrolase (EC 3.2.1.22), encoded by GJPNBCKF_01811.
- H2O + Melibiitol => Sorbitol + beta D-Galactose in the cytosol. Melibiitol galactohydrolase (EC 3.2.1.22), encoded by GJPNBCKF_01811.
- H2O + Melibiitol => Sorbitol + alpha-D-Galactose in the cytosol. Melibiitol galactohydrolase (EC 3.2.1.22), encoded by GJPNBCKF_01811.
- H2O + Stachyose => Melitose + beta D-Galactose in the cytosol. R03634 (EC 3.2.1.22), encoded by GJPNBCKF_01811.
- H2O + Stachyose => Melitose + alpha-D-Galactose in the cytosol. R03634 (EC 3.2.1.22), encoded by GJPNBCKF_01811.
- H2O + Digalactosylceramide => beta D-Galactose + Cerebroside in the cytosol. Digalactosylceramide galactohydrolase (EC 3.2.1.22), encoded by GJPNBCKF_01811.
- H2O + Digalactosylceramide => Cerebroside + alpha-D-Galactose in the cytosol. Digalactosylceramide galactohydrolase (EC 3.2.1.22), encoded by GJPNBCKF_01811.
- H2O + Globoside => Trihexosylceramide + N-Acetyl-beta-D-galactosamine in the cytosol. Trihexosylceramide N-acetylhexosaminohydrolase (EC 3.2.1.52, 3.2.1.29, 3.2.1.30), encoded by GJPNBCKF_01383.
- H2O + 2,3-Di-O-acyl-1-O-(6-O-alpha-D-galactosyl-beta-D-galactosyl)-D- glycerol => beta D-Galactose + MGDG in the cytosol. Digalactosyl-diacylglycerol galactohydrolase (EC 3.2.1.22), encoded by GJPNBCKF_01811.
- H2O + 2,3-Di-O-acyl-1-O-(6-O-alpha-D-galactosyl-beta-D-galactosyl)-D- glycerol => MGDG + alpha-D-Galactose in the cytosol. Digalactosyl-diacylglycerol galactohydrolase (EC 3.2.1.22), encoded by GJPNBCKF_01811.
- H2O + GM1 => beta D-Galactose + GM2 in the cytosol. D-Galactosyl-N-acetyl-D-galactosaminyl-(N-acetylneuraminyl)-D- galactosyl-D-glucosylceramide galactohydrolase (EC 3.2.1.23), encoded by GJPNBCKF_01888 or GJPNBCKF_03363.
- H2O + GM1 => GM2 + alpha-D-Galactose in the cytosol. D-Galactosyl-N-acetyl-D-galactosaminyl-(N-acetylneuraminyl)-D- galactosyl-D-glucosylceramide galactohydrolase (EC 3.2.1.23), encoded by GJPNBCKF_01888 or GJPNBCKF_03363.
- H2O + GA1 => beta D-Galactose + GA2 in the cytosol. Gal-beta1->3GalNAc-beta1->4Gal-beta1->4Glc-beta1->1'Cer galactohydrolase (EC 3.2.1.23), encoded by GJPNBCKF_01888 or GJPNBCKF_03363.
- H2O + GA1 => GA2 + alpha-D-Galactose in the cytosol. Gal-beta1->3GalNAc-beta1->4Gal-beta1->4Glc-beta1->1'Cer galactohydrolase (EC 3.2.1.23), encoded by GJPNBCKF_01888 or GJPNBCKF_03363.
- H2O + Manninotriose => Melibiose + alpha-D-Galactose in the cytosol. R05549 (EC 3.2.1.22), encoded by GJPNBCKF_01811.

Genes: GJPNBCKF_01383, GJPNBCKF_01888, GJPNBCKF_03363, GJPNBCKF_01811